Citrate cycle (TCA cycle) in Gemmiger formicilis (metagenomic species pangenome msp_0374)
Subsystem of Gut microbiome atlas model msp_0374, a genome-scale metabolic model of Gemmiger formicilis (metagenomic species pangenome msp_0374). It holds 8 reactions.
The model file names no subsystems; reactions are grouped by the subsystem or pathway that their identifiers have in BiGG, VMH, KEGG or MetaCyc, so a group may be only a fragment of its pathway.

1. Citrate oxaloacetate-lyase ((pro-3S)-CH2COO- -> acetyl-CoA) (rxn00256), EC 2.3.3.1, 2.3.3.3, 4.1.3.7
   H2O + Acetyl-CoA + Oxaloacetate => CoA + H+ + Citrate  (cytosol)

2. citrate hydro-lyase (rxn00974), EC 4.2.1.3, 4.2.1.4
   Citrate <=> H2O + cis-Aconitate  (cytosol)

3. isocitrate hydro-lyase (rxn01388), EC 4.2.1.3
   Isocitrate <=> H2O + cis-Aconitate  (cytosol)

4. Succinate:CoA ligase (ADP-forming) (rxn00285), EC 6.2.1.4, 6.2.1.5
   ATP + CoA + Succinate <=> ADP + Phosphate + Succinyl-CoA  (cytosol)

5. Isocitrate:NAD+ oxidoreductase (decarboxylating) (rxn00505), EC 1.1.1.41, 1.1.1.286
   NAD + Isocitrate => NADH + CO2 + 2-Oxoglutarate  (cytosol)

6. 2-oxoglutarate:ferredoxin oxidoreductase (decarboxylating) (rxn14048), EC 1.2.7.3
   CoA + 2-Oxoglutarate + 2 Oxidizedferredoxin => CO2 + 2 H+ + Succinyl-CoA + 2 Reducedferredoxin  (cytosol)

7. (S)-Malate hydro-lyase (rxn00799), EC 4.2.1.2
   L-Malate <=> H2O + Fumarate  (cytosol)

8. Succinate:ubiquinone oxidoreductase (rxn06109), EC 1.3.5.1
   Succinate + Q <=> Fumarate + QH2  (cytosol)